Biosynthesis of cofactors - Thermotoga sp. RQ2
KEGG pathway trq01240
Organism: Thermotoga sp. RQ2 (Prokaryotes > Bacteria > Thermotogota > Thermotoga)
Genes are placed on KEGG's reference pathway by orthology. The organism may not use every step.
Class: Pathway map

Tetrahydrofolate biosynthesis, GTP => THF (module M00126, complete in this genome):
(1) GTP => Formamidopyrimidine nucleoside triphosphate. GTP + H2O <=> Formamidopyrimidine nucleoside triphosphate (R00428, EC 3.5.4.16). Catalysed by GTP cyclohydrolase IB: TRQ2_0906.
(2) Formamidopyrimidine nucleoside triphosphate => 2,5-Diaminopyrimidine nucleoside triphosphate. Formamidopyrimidine nucleoside triphosphate + H2O <=> 2,5-Diaminopyrimidine nucleoside triphosphate + Formate (R05046, EC 3.5.4.16). Catalysed by GTP cyclohydrolase IB: TRQ2_0906.
(3) 2,5-Diaminopyrimidine nucleoside triphosphate <=> 2,5-Diamino-6-(5'-triphosphoryl-3',4'-trihydroxy-2'-oxopentyl)-amino-4-oxopyrimidine (R05048, EC 3.5.4.16). Catalysed by GTP cyclohydrolase IB: TRQ2_0906.
(4) 2,5-Diamino-6-(5'-triphosphoryl-3',4'-trihydroxy-2'-oxopentyl)-amino-4-oxopyrimidine => 7,8-Dihydroneopterin 3'-triphosphate. 7,8-Dihydroneopterin 3'-triphosphate + H2O <=> 2,5-Diamino-6-(5'-triphosphoryl-3',4'-trihydroxy-2'-oxopentyl)-amino-4-oxopyrimidine (R04639, EC 3.5.4.16). Catalysed by GTP cyclohydrolase IB: TRQ2_0906.
(5) 7,8-Dihydroneopterin 3'-triphosphate => Dihydroneopterin phosphate. Reaction R04638. No gene is listed for this step.
(6) Dihydroneopterin phosphate => 7,8-Dihydroneopterin. Reaction R04621. No gene is listed for this step.
  Alternative to steps 5-6: 7,8-Dihydroneopterin 3'-triphosphate => 7,8-Dihydroneopterin. 7,8-Dihydroneopterin 3'-triphosphate + 3 H2O <=> 7,8-Dihydroneopterin + 3 Orthophosphate (R04620, EC 3.1.3.1). Catalysed by alkaline phosphatase: TRQ2_0793.
(7) 7,8-Dihydroneopterin => 6-(Hydroxymethyl)-7,8-dihydropterin. 7,8-Dihydroneopterin <=> Glycolaldehyde + 6-(Hydroxymethyl)-7,8-dihydropterin (R03504, EC 4.1.2.25). Catalysed by dihydroneopterin aldolase / 2-amino-4-hydroxy-6-hydroxymethyldihydropteridine diphosphokinase: TRQ2_0904.
(8) 6-(Hydroxymethyl)-7,8-dihydropterin => 6-Hydroxymethyl-7,8-dihydropterin diphosphate. ATP + 6-(Hydroxymethyl)-7,8-dihydropterin <=> AMP + 6-Hydroxymethyl-7,8-dihydropterin diphosphate (R03503, EC 2.7.6.3). Catalysed by 2-amino-4-hydroxy-6-hydroxymethyldihydropteridine diphosphokinase: TRQ2_0904.
(9) From the product of step 7: 6-(Hydroxymethyl)-7,8-dihydropterin => Dihydropteroate. 6-(Hydroxymethyl)-7,8-dihydropterin + 4-Aminobenzoate <=> Dihydropteroate + H2O (R03066, EC 2.5.1.15). Catalysed by dihydropteroate synthase: TRQ2_0905.
(10) From the product of step 8: 6-Hydroxymethyl-7,8-dihydropterin diphosphate => Dihydropteroate. 6-Hydroxymethyl-7,8-dihydropterin diphosphate + 4-Aminobenzoate <=> Diphosphate + Dihydropteroate (R03067, EC 2.5.1.15). Catalysed by dihydropteroate synthase: TRQ2_0905.
(11) Dihydropteroate => Dihydrofolate. ATP + Dihydropteroate + L-Glutamate <=> ADP + Orthophosphate + Dihydrofolate (R02237, EC 6.3.2.12, 6.3.2.17). Catalysed by dihydrofolate synthase / folylpolyglutamate synthase: TRQ2_0782.
(12) Dihydrofolate <=> Tetrahydrofolate. Tetrahydrofolate + NAD+ <=> Dihydrofolate + NADH + H+ (R00936, EC 1.5.1.3). Catalysed by dihydrofolate reductase: TRQ2_1305. Alternatively: Tetrahydrofolate + NADP+ <=> Dihydrofolate + NADPH + H+ (R00939, EC 1.5.1.3). Catalysed by dihydrofolate reductase: TRQ2_1305.

NAD biosynthesis, aspartate => quinolinate => NAD (module M00115, complete in this genome):
(1) L-Aspartate => Iminoaspartate. L-Aspartate + NAD+ <=> Iminoaspartate + NADH + H+ (R07410, EC 1.4.1.21). Catalysed by aspartate dehydrogenase: TRQ2_1186. Alternatively: L-Aspartate + NADP+ <=> Iminoaspartate + NADPH + H+ (R07407, EC 1.4.1.21). Catalysed by aspartate dehydrogenase: TRQ2_1186.
(2) Iminoaspartate => Quinolinate. Quinolinate + 2 H2O + Orthophosphate <=> Iminoaspartate + Glycerone phosphate (R04292, EC 2.5.1.72). Catalysed by quinolinate synthase: TRQ2_1185.
(3) Quinolinate => Nicotinate D-ribonucleotide. Nicotinate D-ribonucleotide + Diphosphate + CO2 <=> Quinolinate + 5-Phospho-alpha-D-ribose 1-diphosphate (R03348, EC 2.4.2.19). Catalysed by nicotinate-nucleotide pyrophosphorylase (carboxylating): TRQ2_1184.
(4) Nicotinate D-ribonucleotide => Deamino-NAD+. ATP + Nicotinate D-ribonucleotide <=> Diphosphate + Deamino-NAD+ (R03005, EC 2.7.7.18). Catalysed by nicotinate-nucleotide adenylyltransferase: TRQ2_0850.
(5) Deamino-NAD+ => NAD+. ATP + Deamino-NAD+ + Ammonia <=> AMP + Diphosphate + NAD+ (R00189, EC 6.3.1.5). Catalysed by NAD+ synthase: TRQ2_0283. Alternatively: ATP + Deamino-NAD+ + L-Glutamine + H2O <=> AMP + Diphosphate + NAD+ + L-Glutamate (R00257, EC 6.3.5.1). Catalysed by NAD+ synthase (glutamine-hydrolysing): TRQ2_1567.

De novo pyrimidine biosynthesis, glutamine (+ PRPP) => UMP (module M00051, complete in this genome):
(1) L-Glutamine => Carbamoyl phosphate. 2 ATP + L-Glutamine + HCO3- + H2O <=> 2 ADP + Orthophosphate + L-Glutamate + Carbamoyl phosphate (R00575, EC 6.3.5.5). Catalysed by carbamoyl-phosphate synthase large subunit: TRQ2_0380; carbamoyl-phosphate synthase small subunit: TRQ2_0379.
(2) Carbamoyl phosphate => N-Carbamoyl-L-aspartate. Carbamoyl phosphate + L-Aspartate <=> Orthophosphate + N-Carbamoyl-L-aspartate (R01397, EC 2.1.3.2). Catalysed by aspartate carbamoyltransferase: TRQ2_1306.
(3) N-Carbamoyl-L-aspartate => (S)-Dihydroorotate. (S)-Dihydroorotate + H2O <=> N-Carbamoyl-L-aspartate (R01993, EC 3.5.2.3). Catalysed by dihydroorotase: TRQ2_0598.
(4) (S)-Dihydroorotate => Orotate. (S)-Dihydroorotate + NAD+ <=> Orotate + H+ + NADH (R01869, EC 1.3.1.14). Catalysed by dihydroorotate dehydrogenase electron transfer subunit: TRQ2_0599; dihydroorotate dehydrogenase (NAD+) catalytic subunit: TRQ2_0600.
(5) Orotate + 5-Phospho-alpha-D-ribose 1-diphosphate => Orotidine 5'-phosphate. Orotidine 5'-phosphate + Diphosphate <=> Orotate + 5-Phospho-alpha-D-ribose 1-diphosphate (R01870, EC 2.4.2.10). Catalysed by orotate phosphoribosyltransferase: TRQ2_0602.
(6) Orotidine 5'-phosphate => UMP. Orotidine 5'-phosphate <=> UMP + CO2 (R00965, EC 4.1.1.23). Catalysed by orotidine-5'-phosphate decarboxylase: TRQ2_0601.

Coenzyme A biosynthesis, pantothenate => CoA (module M00120, complete in this genome):
(1) Pantothenate => D-4'-Phosphopantothenate. ATP + Pantothenate <=> ADP + D-4'-Phosphopantothenate (R03018, EC 2.7.1.33). Catalysed by type III pantothenate kinase: TRQ2_0044.
(2) D-4'-Phosphopantothenate => (R)-4'-Phosphopantothenoyl-L-cysteine. CTP + D-4'-Phosphopantothenate + L-Cysteine <=> CMP + Diphosphate + (R)-4'-Phosphopantothenoyl-L-cysteine (R04231, EC 6.3.2.5). Catalysed by phosphopantothenoylcysteine decarboxylase / phosphopantothenate---cysteine ligase: TRQ2_1147.
(3) (R)-4'-Phosphopantothenoyl-L-cysteine => Pantetheine 4'-phosphate. (R)-4'-Phosphopantothenoyl-L-cysteine <=> Pantetheine 4'-phosphate + CO2 (R03269, EC 4.1.1.36). Catalysed by phosphopantothenoylcysteine decarboxylase / phosphopantothenate---cysteine ligase: TRQ2_1147.
(4) Pantetheine 4'-phosphate => Dephospho-CoA. ATP + Pantetheine 4'-phosphate <=> Diphosphate + Dephospho-CoA (R03035, EC 2.7.7.3). Catalysed by pantetheine-phosphate adenylyltransferase: TRQ2_0186.
(5) Dephospho-CoA => CoA. ATP + Dephospho-CoA <=> ADP + CoA (R00130, EC 2.7.1.24). Catalysed by dephospho-CoA kinase: TRQ2_1442.

C1-unit interconversion, prokaryotes (module M00140, complete in this genome):
(1) Tetrahydrofolate => 5,10-Methylenetetrahydrofolate. 5,10-Methylenetetrahydrofolate + Glycine + H2O <=> Tetrahydrofolate + L-Serine (R00945, EC 2.1.2.1). Catalysed by glycine hydroxymethyltransferase: TRQ2_0207.
(2) 5,10-Methylenetetrahydrofolate <=> 5,10-Methenyltetrahydrofolate. 5,10-Methylenetetrahydrofolate + NADP+ <=> 5,10-Methenyltetrahydrofolate + NADPH (R01220, EC 1.5.1.5). Catalysed by methylenetetrahydrofolate dehydrogenase (NADP+) / methenyltetrahydrofolate cyclohydrolase: TRQ2_1057.
(3) 5,10-Methenyltetrahydrofolate <=> 10-Formyltetrahydrofolate. 5,10-Methenyltetrahydrofolate + H2O <=> 10-Formyltetrahydrofolate + H+ (R01655, EC 3.5.4.9). Catalysed by methylenetetrahydrofolate dehydrogenase (NADP+) / methenyltetrahydrofolate cyclohydrolase: TRQ2_1057.
(4) 10-Formyltetrahydrofolate => Tetrahydrofolate. Tetrahydrofolate + Formate + ATP <=> ADP + Orthophosphate + 10-Formyltetrahydrofolate (R00943, EC 6.3.4.3). Catalysed by formate--tetrahydrofolate ligase: TRQ2_1058.

Riboflavin biosynthesis, plants and bacteria, GTP => riboflavin/FMN/FAD (module M00125, partly present):
(1) GTP => 2,5-Diamino-6-(5-phospho-D-ribosylamino)pyrimidin-4(3H)-one. GTP + 4 H2O <=> Formate + 2,5-Diamino-6-(5-phospho-D-ribosylamino)pyrimidin-4(3H)-one + 2 Orthophosphate (R00425, EC 3.5.4.25). Catalysed by 3,4-dihydroxy 2-butanone 4-phosphate synthase / GTP cyclohydrolase II: TRQ2_0995.
(2) 2,5-Diamino-6-(5-phospho-D-ribosylamino)pyrimidin-4(3H)-one => 5-Amino-6-(5'-phosphoribosylamino)uracil. 2,5-Diamino-6-(5-phospho-D-ribosylamino)pyrimidin-4(3H)-one + H2O <=> 5-Amino-6-(5'-phosphoribosylamino)uracil + Ammonia (R03459, EC 3.5.4.26). Catalysed by diaminohydroxyphosphoribosylaminopyrimidine deaminase / 5-amino-6-(5-phosphoribosylamino)uracil reductase: TRQ2_0993.
(3) 5-Amino-6-(5'-phosphoribosylamino)uracil => 5-Amino-6-(5'-phospho-D-ribitylamino)uracil. 5-Amino-6-(5'-phospho-D-ribitylamino)uracil + NADP+ <=> 5-Amino-6-(5'-phosphoribosylamino)uracil + NADPH + H+ (R03458, EC 1.1.1.193). Catalysed by diaminohydroxyphosphoribosylaminopyrimidine deaminase / 5-amino-6-(5-phosphoribosylamino)uracil reductase: TRQ2_0993.
(4) 5-Amino-6-(5'-phospho-D-ribitylamino)uracil => 5-Amino-6-(1-D-ribitylamino)uracil. Reaction R07280. No gene is listed for this step.
(5) New starting compound: D-Ribulose 5-phosphate => L-3,4-Dihydroxybutan-2-one 4-phosphate. D-Ribulose 5-phosphate <=> L-3,4-Dihydroxybutan-2-one 4-phosphate + Formate (R07281, EC 4.1.99.12). Catalysed by 3,4-dihydroxy 2-butanone 4-phosphate synthase / GTP cyclohydrolase II: TRQ2_0995.
(6) 5-Amino-6-(1-D-ribitylamino)uracil + L-3,4-Dihydroxybutan-2-one 4-phosphate => 6,7-Dimethyl-8-(D-ribityl)lumazine. 5-Amino-6-(1-D-ribitylamino)uracil + L-3,4-Dihydroxybutan-2-one 4-phosphate <=> 6,7-Dimethyl-8-(D-ribityl)lumazine + 2 H2O + Orthophosphate (R04457, EC 2.5.1.78). Catalysed by 6,7-dimethyl-8-ribityllumazine synthase: TRQ2_0996.
(7) 6,7-Dimethyl-8-(D-ribityl)lumazine => Riboflavin. 2 6,7-Dimethyl-8-(D-ribityl)lumazine <=> Riboflavin + 5-Amino-6-(1-D-ribitylamino)uracil (R00066, EC 2.5.1.9). Catalysed by riboflavin synthase: TRQ2_0994.
(8) Riboflavin => FMN. ATP + Riboflavin <=> ADP + FMN (R00549, EC 2.7.1.26). Catalysed by riboflavin kinase / FMN adenylyltransferase: TRQ2_0070.
(9) FMN => FAD. ATP + FMN <=> Diphosphate + FAD (R00161, EC 2.7.7.2). Catalysed by riboflavin kinase / FMN adenylyltransferase: TRQ2_0070.

Pimeloyl-ACP biosynthesis, BioC-BioH pathway, malonyl-ACP => pimeloyl-ACP (module M00572, partly present):
(1) Malonyl-[acyl-carrier protein] => Malonyl-[acp] methyl ester. Reaction R09543. No gene is listed for this step.
(2) Malonyl-[acp] methyl ester => 3-Ketoglutaryl-[acp] methyl ester. Malonyl-[acp] methyl ester + Malonyl-[acyl-carrier protein] <=> 3-Ketoglutaryl-[acp] methyl ester + CO2 + Acyl-carrier protein (R10115, EC 2.3.1.179). Catalysed by 3-oxoacyl-[acyl-carrier-protein] synthase II: TRQ2_0124.
(3) 3-Ketoglutaryl-[acp] methyl ester => 3-Hydroxyglutaryl-[acp] methyl ester. 3-Ketoglutaryl-[acp] methyl ester + NADPH + H+ <=> 3-Hydroxyglutaryl-[acp] methyl ester + NADP+ (R10116, EC 1.1.1.100). Catalysed by 3-oxoacyl-[acyl-carrier protein] reductase: TRQ2_1110, TRQ2_1646.
(4) 3-Hydroxyglutaryl-[acp] methyl ester => Enoylglutaryl-[acp] methyl ester. 3-Hydroxyglutaryl-[acp] methyl ester <=> Enoylglutaryl-[acp] methyl ester + H2O (R10117, EC 4.2.1.59). Catalysed by 3-hydroxyacyl-[acyl-carrier-protein] dehydratase: TRQ2_0125.
(5) Enoylglutaryl-[acp] methyl ester => Glutaryl-[acp] methyl ester. Reaction R10118. No gene is listed for this step.
(6) Glutaryl-[acp] methyl ester => 3-Ketopimeloyl-[acp] methyl ester. Glutaryl-[acp] methyl ester + Malonyl-[acyl-carrier protein] <=> 3-Ketopimeloyl-[acp] methyl ester + CO2 + Acyl-carrier protein (R10119, EC 2.3.1.179). Catalysed by 3-oxoacyl-[acyl-carrier-protein] synthase II: TRQ2_0124.
(7) 3-Ketopimeloyl-[acp] methyl ester => 3-Hydroxypimeloyl-[acp] methyl ester. 3-Ketopimeloyl-[acp] methyl ester + NADPH + H+ <=> 3-Hydroxypimeloyl-[acp] methyl ester + NADP+ (R10120, EC 1.1.1.100). Catalysed by 3-oxoacyl-[acyl-carrier protein] reductase: TRQ2_1110, TRQ2_1646.
(8) 3-Hydroxypimeloyl-[acp] methyl ester => Enoylpimeloyl-[acp] methyl ester. 3-Hydroxypimeloyl-[acp] methyl ester <=> Enoylpimeloyl-[acp] methyl ester + H2O (R10121, EC 4.2.1.59). Catalysed by 3-hydroxyacyl-[acyl-carrier-protein] dehydratase: TRQ2_0125.
(9) Enoylpimeloyl-[acp] methyl ester => Pimeloyl-[acyl-carrier protein] methyl ester. Reaction R10122. No gene is listed for this step.
(10) Pimeloyl-[acyl-carrier protein] methyl ester => Pimeloyl-[acyl-carrier protein]. Reaction R09725. No gene is listed for this step.

Thiamine biosynthesis, prokaryotes, AIR (+ DXP/tyrosine) => TMP/TPP (module M00127, partly present):
(1) Sulfur-carrier protein => Adenylyl-[sulfur-carrier protein]. Reaction R07459. No gene is listed for this step.
(2) Adenylyl-[sulfur-carrier protein] => Thiocarboxy-[sulfur-carrier protein]. [Enzyme]-S-sulfanylcysteine + Adenylyl-[sulfur-carrier protein] + Reduced acceptor <=> AMP + Thiocarboxy-[sulfur-carrier protein] + [Enzyme]-cysteine + Acceptor (R07461, EC 2.8.1.4). Catalysed by tRNA uracil 4-sulfurtransferase: TRQ2_1140.
(3) New starting compound: L-Tyrosine => Iminoglycine. L-Tyrosine + S-Adenosyl-L-methionine + Reduced acceptor <=> Iminoglycine + 4-Cresol + 5'-Deoxyadenosine + L-Methionine + Acceptor (R10246, EC 4.1.99.19). Catalysed by 2-iminoacetate synthase: TRQ2_1553.
(4) 1-Deoxy-D-xylulose 5-phosphate + Iminoglycine + Thiocarboxy-[sulfur-carrier protein] => 2-[(2R,5Z)-2-Carboxy-4-methylthiazol-5(2H)-ylidene]ethyl phosphate. Reaction R10247. No gene is listed for this step.
(5) 2-[(2R,5Z)-2-Carboxy-4-methylthiazol-5(2H)-ylidene]ethyl phosphate => 2-(2-Carboxy-4-methylthiazol-5-yl)ethyl phosphate. Reaction R09977. No gene is listed for this step.
(6) New starting compound: Aminoimidazole ribotide => 4-Amino-2-methyl-5-(phosphooxymethyl)pyrimidine. Aminoimidazole ribotide + S-Adenosyl-L-methionine <=> 4-Amino-2-methyl-5-(phosphooxymethyl)pyrimidine + 5'-Deoxyadenosine + L-Methionine + Formate + CO (R03472, EC 4.1.99.17). Catalysed by phosphomethylpyrimidine synthase: TRQ2_0139.
(7) 4-Amino-2-methyl-5-(phosphooxymethyl)pyrimidine => 4-Amino-5-hydroxymethyl-2-methylpyrimidine diphosphate. ATP + 4-Amino-2-methyl-5-(phosphooxymethyl)pyrimidine <=> ADP + 4-Amino-5-hydroxymethyl-2-methylpyrimidine diphosphate (R04509, EC 2.7.4.7). Catalysed by hydroxymethylpyrimidine kinase / phosphomethylpyrimidine kinase / thiamine-phosphate diphosphorylase: TRQ2_0137.
(8) 4-Amino-5-hydroxymethyl-2-methylpyrimidine diphosphate + 2-(2-Carboxy-4-methylthiazol-5-yl)ethyl phosphate => Thiamin monophosphate. 4-Amino-5-hydroxymethyl-2-methylpyrimidine diphosphate + 2-(2-Carboxy-4-methylthiazol-5-yl)ethyl phosphate <=> Thiamin monophosphate + Diphosphate + CO2 (R10712, EC 2.5.1.3). Catalysed by hydroxymethylpyrimidine kinase / phosphomethylpyrimidine kinase / thiamine-phosphate diphosphorylase: TRQ2_0137.
(9) Thiamin monophosphate => Thiamin diphosphate. Reaction R00617. No gene is listed for this step.

Pantothenate biosynthesis, valine/L-aspartate => pantothenate (module M00119, partly present):
(1) L-Valine <=> 3-Methyl-2-oxobutanoic acid. L-Valine + 2-Oxoglutarate <=> 3-Methyl-2-oxobutanoic acid + L-Glutamate (R01214, EC 2.6.1.42). Catalysed by branched-chain amino acid aminotransferase: TRQ2_0096.
(2) 3-Methyl-2-oxobutanoic acid => 2-Dehydropantoate. 5,10-Methylenetetrahydrofolate + 3-Methyl-2-oxobutanoic acid + H2O <=> Tetrahydrofolate + 2-Dehydropantoate (R01226, EC 2.1.2.11). Catalysed by 3-methyl-2-oxobutanoate hydroxymethyltransferase: TRQ2_1097.
(3) 2-Dehydropantoate => (R)-Pantoate. Reaction R02472. No gene is listed for this step.
(4) New starting compound: L-Aspartate => beta-Alanine. L-Aspartate <=> beta-Alanine + CO2 (R00489, EC 4.1.1.11). Catalysed by aspartate 1-decarboxylase: TRQ2_1841.
(5) (R)-Pantoate + beta-Alanine => Pantothenate. ATP + (R)-Pantoate + beta-Alanine <=> AMP + Diphosphate + Pantothenate (R02473, EC 6.3.2.1). Catalysed by pantoate--beta-alanine ligase: TRQ2_1740.

Adenine ribonucleotide biosynthesis, IMP => ADP,ATP (module M00049, partly present):
(1) IMP => N6-(1,2-Dicarboxyethyl)-AMP. GTP + IMP + L-Aspartate <=> GDP + Orthophosphate + N6-(1,2-Dicarboxyethyl)-AMP (R01135, EC 6.3.4.4). Catalysed by adenylosuccinate synthase: TRQ2_1720.
(2) N6-(1,2-Dicarboxyethyl)-AMP => AMP. N6-(1,2-Dicarboxyethyl)-AMP <=> Fumarate + AMP (R01083, EC 4.3.2.2). Catalysed by adenylosuccinate lyase: TRQ2_1721.
(3) AMP => ADP. ATP + AMP <=> 2 ADP (R00127, EC 2.7.4.3). Catalysed by adenylate kinase: TRQ2_1373.
(4) ADP => ATP. Reaction R00331. No gene is listed for this step.

Pyrimidine ribonucleotide biosynthesis, UMP => UDP/UTP,CDP/CTP (module M00052, partly present):
(1) UMP <=> UDP. ATP + UMP <=> ADP + UDP (R00158, EC 2.7.4.22). Catalysed by uridylate kinase: TRQ2_1267.
(2) UDP <=> UTP. Reaction R00156. No gene is listed for this step.
(3) UTP => CTP. ATP + UTP + Ammonia <=> ADP + Orthophosphate + CTP (R00571, EC 6.3.4.2). Catalysed by CTP synthase: TRQ2_0123. Alternatively: ATP + UTP + L-Glutamine + H2O <=> ADP + Orthophosphate + CTP + L-Glutamate (R00573, EC 6.3.4.2). Catalysed by CTP synthase: TRQ2_0123.
(4) CTP <=> CDP. Reaction R00570. No gene is listed for this step.

Further reactions:
  L-Glutamate => L-Glutamyl-tRNA(Glu). tRNA(Glu) + L-Glutamate + ATP <=> L-Glutamyl-tRNA(Glu) + Diphosphate + AMP (R05578, EC 6.1.1.17, 6.1.1.24). Catalysed by glutamyl-tRNA synthetase: TRQ2_0944; nondiscriminating glutamyl-tRNA synthetase: TRQ2_1478.
  1,4-Dihydroxy-2-naphthoate + all-trans-Polyprenyl diphosphate => Demethylmenaquinol. all-trans-Polyprenyl diphosphate + 1,4-Dihydroxy-2-naphthoate <=> Demethylmenaquinol + Diphosphate + CO2 (R10757, EC 2.5.1.74). Catalysed by 1,4-dihydroxy-2-naphthoate polyprenyltransferase: TRQ2_1191.
  Demethylmenaquinol => Menaquinol. Demethylmenaquinol + S-Adenosyl-L-methionine <=> Menaquinol + S-Adenosyl-L-homocysteine (R09736, EC 2.1.1.163). Catalysed by demethylmenaquinone methyltransferase / 2-methoxy-6-polyprenyl-1,4-benzoquinol methylase: TRQ2_0174.
  2-Methoxy-6-all-trans-polyprenyl-1,4-benzoquinol => 5-Methoxy-2-methyl-3-(all-trans-polyprenyl)benzene-1,4-diol. S-Adenosyl-L-methionine + 2-Methoxy-6-all-trans-polyprenyl-1,4-benzoquinol <=> S-Adenosyl-L-homocysteine + 5-Methoxy-2-methyl-3-(all-trans-polyprenyl)benzene-1,4-diol (R09737, EC 2.1.1.201). Catalysed by demethylmenaquinone methyltransferase / 2-methoxy-6-polyprenyl-1,4-benzoquinol methylase: TRQ2_0174.
  Cob(II)yrinate a,c diamide => Adenosyl cobyrinate a,c diamide. 2 ATP + 2 Cob(II)yrinate a,c diamide + [Reduced NADPH---hemoprotein reductase] <=> 2 Triphosphate + 2 Adenosyl cobyrinate a,c diamide + [Oxidized NADPH---hemoprotein reductase] (R12184, EC 2.5.1.17). Catalysed by cob(I)alamin adenosyltransferase: TRQ2_1358.
  D-Fructose 6-phosphate => D-Mannose 6-phosphate. D-Mannose 6-phosphate <=> D-Fructose 6-phosphate (R00772, EC 5.3.1.8). Catalysed by mannose-6-phosphate isomerase: TRQ2_0191.
  Thiamin monophosphate => Thiamine. Thiamin monophosphate + H2O <=> Thiamine + Orthophosphate (R02135, EC 3.1.3.1). Catalysed by alkaline phosphatase: TRQ2_0793.
  Thiamine => Thiamin diphosphate. ATP + Thiamine <=> AMP + Thiamin diphosphate (R00619, EC 2.7.6.2). Catalysed by thiamine pyrophosphokinase: TRQ2_0039.
  Dethiobiotin => Biotin. Dethiobiotin + Sulfur donor + 2 S-Adenosyl-L-methionine + 2 e- + 2 H+ <=> Biotin + 2 L-Methionine + 2 5'-Deoxyadenosine (R01078, EC 2.8.1.6). Catalysed by biotin synthase: TRQ2_1551.
  Glycine + NAD+ => ADP-5-ethyl-4-methylthiazole-2-carboxylate. NAD+ + Glycine + Hydrogen sulfide <=> Nicotinamide + ADP-5-ethyl-4-methylthiazole-2-carboxylate + 3 H2O (R12026, EC 2.4.2.59). Catalysed by sulfide-dependent adenosine diphosphate thiazole synthase: TRQ2_0140.
  (2R)-O-Phospho-3-sulfolactate => (2R)-3-Sulfolactate. (2R)-O-Phospho-3-sulfolactate + H2O <=> (2R)-3-Sulfolactate + Orthophosphate (R05789, EC 3.1.3.71). Catalysed by 2-phosphosulfolactate phosphatase: TRQ2_0129.
  Octanoyl-[acp] => [Glycine cleavage system H]-N6-octanoyl-L-lysine. Octanoyl-[acp] + Glycine cleavage system H <=> [Glycine cleavage system H]-N6-octanoyl-L-lysine + Acyl-carrier protein (R12428, EC 2.3.1.181). Catalysed by lipoyl(octanoyl) transferase: TRQ2_0220.
  D-Ribose 5-phosphate + D-Glyceraldehyde 3-phosphate + L-Glutamine => Pyridoxal phosphate. D-Ribose 5-phosphate + D-Glyceraldehyde 3-phosphate + L-Glutamine <=> Pyridoxal phosphate + L-Glutamate + 3 H2O + Orthophosphate (R10089, EC 4.3.3.6). Catalysed by pyridoxal 5'-phosphate synthase pdxS subunit: TRQ2_0462; pyridoxal 5'-phosphate synthase pdxT subunit: TRQ2_0463.
  GTP => 7,8-Dihydroneopterin 3'-triphosphate. GTP + H2O <=> 7,8-Dihydroneopterin 3'-triphosphate + Formate (R00424, EC 3.5.4.16). Catalysed by GTP cyclohydrolase IB: TRQ2_0906.
  7,8-Dihydroneopterin 3'-triphosphate => 6-Pyruvoyltetrahydropterin. 7,8-Dihydroneopterin 3'-triphosphate <=> 6-Pyruvoyltetrahydropterin + Triphosphate (R04286, EC 4.2.3.12). Catalysed by 6-pyruvoyltetrahydropterin/6-carboxytetrahydropterin synthase: TRQ2_0907.
  4-Methyl-5-(2-phosphooxyethyl)thiazole + 4-Amino-5-hydroxymethyl-2-methylpyrimidine diphosphate => Thiamin monophosphate. 4-Amino-5-hydroxymethyl-2-methylpyrimidine diphosphate + 4-Methyl-5-(2-phosphooxyethyl)thiazole <=> Diphosphate + Thiamin monophosphate (R03223, EC 2.5.1.3). Catalysed by hydroxymethylpyrimidine kinase / phosphomethylpyrimidine kinase / thiamine-phosphate diphosphorylase: TRQ2_0137.
  NAD+ => NADP+. ATP + NAD+ <=> ADP + NADP+ (R00104, EC 2.7.1.23). Catalysed by NAD+ kinase: TRQ2_1092.
  6-Hydroxymethyl-7,8-dihydropterin diphosphate => N-[(7,8-Dihydropterin-6-yl)methyl]-4-(beta-D-ribofuranosyl)aniline 5'-phosphate. 6-Hydroxymethyl-7,8-dihydropterin diphosphate + 4-(beta-D-Ribofuranosyl)aniline 5'-phosphate <=> N-[(7,8-Dihydropterin-6-yl)methyl]-4-(beta-D-ribofuranosyl)aniline 5'-phosphate + Diphosphate (R10339, EC 2.5.1.105). Catalysed by 7,8-dihydropterin-6-yl-methyl-4-(beta-D-ribofuranosyl)aminobenzene 5'-phosphate synthase: TRQ2_1154.
  Dihydrofolate <=> Folate. Dihydrofolate + NAD+ <=> Folate + NADH + H+ (R02235, EC 1.5.1.3). Catalysed by dihydrofolate reductase: TRQ2_1305.
  Folate => Tetrahydrofolate. Tetrahydrofolate + 2 NAD+ <=> Folate + 2 NADH + 2 H+ (R00937, EC 1.5.1.3). Catalysed by dihydrofolate reductase: TRQ2_1305.
  Tetrahydrofolate <=> THF-L-glutamate. ATP + Tetrahydrofolate + L-Glutamate <=> ADP + Orthophosphate + THF-L-glutamate (R00942, EC 6.3.2.17). Catalysed by dihydrofolate synthase / folylpolyglutamate synthase: TRQ2_0782.
  Folate => Tetrahydrofolate. Tetrahydrofolate + 2 NADP+ <=> Folate + 2 NADPH + 2 H+ (R00940, EC 1.5.1.3). Catalysed by dihydrofolate reductase: TRQ2_1305.
  Dihydrofolate <=> Folate. Dihydrofolate + NADP+ <=> Folate + NADPH + H+ (R02236, EC 1.5.1.3). Catalysed by dihydrofolate reductase: TRQ2_1305.
  4-Amino-5-hydroxymethyl-2-methylpyrimidine => 4-Amino-2-methyl-5-(phosphooxymethyl)pyrimidine. ATP + 4-Amino-5-hydroxymethyl-2-methylpyrimidine <=> ADP + 4-Amino-2-methyl-5-(phosphooxymethyl)pyrimidine (R03471, EC 2.7.1.49). Catalysed by hydroxymethylpyrimidine kinase / phosphomethylpyrimidine kinase / thiamine-phosphate diphosphorylase: TRQ2_0137.
  Enzyme N6-(dihydrolipoyl)lysine <=> Enzyme N6-(lipoyl)lysine. Enzyme N6-(dihydrolipoyl)lysine + NAD+ <=> Enzyme N6-(lipoyl)lysine + NADH + H+ (R07618, EC 1.8.1.4). Catalysed by dihydrolipoyl dehydrogenase: TRQ2_0546.
  L-Methionine => S-Adenosyl-L-methionine. Orthophosphate + Diphosphate + S-Adenosyl-L-methionine <=> ATP + L-Methionine + H2O (R00177, EC 2.5.1.6). Catalysed by S-adenosylmethionine synthetase: TRQ2_1171.
  Nicotinamide => Nicotinate. Nicotinamide + H2O <=> Nicotinate + Ammonia (R01268, EC 3.5.1.19). Catalysed by nicotinamidase/pyrazinamidase: TRQ2_0460.
  Nicotinate => Nicotinate D-ribonucleotide. Nicotinate D-ribonucleotide + Diphosphate + ADP + Orthophosphate <=> Nicotinate + 5-Phospho-alpha-D-ribose 1-diphosphate + ATP + H2O + H+ (R01724, EC 6.3.4.21). Catalysed by nicotinate phosphoribosyltransferase: TRQ2_0461.
  Cob(I)alamin => Cobamide coenzyme. ATP + Cob(I)alamin <=> Triphosphate + Cobamide coenzyme (R01492, EC 2.5.1.17). Catalysed by cob(I)alamin adenosyltransferase: TRQ2_1358.
  L-Cysteine => [Enzyme]-S-sulfanylcysteine. [Enzyme]-cysteine + L-Cysteine <=> [Enzyme]-S-sulfanylcysteine + L-Alanine (R07460, EC 2.8.1.7). Catalysed by cysteine desulfurase: TRQ2_1142.
  7,8-Dihydrobiopterin => Tetrahydrobiopterin. Tetrahydrobiopterin + NADP+ <=> 7,8-Dihydrobiopterin + NADPH + H+ (R11765, EC 1.5.1.3). Catalysed by dihydrofolate reductase: TRQ2_1305.
  THF-polyglutamate <=> THF-polyglutamate. ATP + THF-polyglutamate(n) + L-Glutamate <=> ADP + Orthophosphate + THF-polyglutamate(n+1) (R04241, EC 6.3.2.17). Catalysed by dihydrofolate synthase / folylpolyglutamate synthase: TRQ2_0782.

Modules complete in this genome:
  Tetrahydrofolate biosynthesis, GTP => THF (M00126)
  De novo pyrimidine biosynthesis, glutamine (+ PRPP) => UMP (M00051)
  C1-unit interconversion, prokaryotes (M00140)
  NAD biosynthesis, aspartate => quinolinate => NAD (M00115)
  Coenzyme A biosynthesis, pantothenate => CoA (M00120)
  Pyridoxal phosphate biosynthesis, R5P + glyceraldehyde-3P + glutamine => pyridoxal-P (M00916)
